Pathway: Methane metabolism - Ureaplasma parvum serovar 3 ATCC 27815
KEGG pathway upa00680
Organism: Ureaplasma parvum serovar 3 ATCC 27815 (Prokaryotes > Bacteria > Mycoplasmatota > Ureaplasma)
Projected from a reference pathway through KEGG orthologs, so not all of it need apply to this organism.
Class: Metabolism > Energy metabolism

[Formaldehyde assimilation, ribulose monophosphate pathway (module M00345, partly present)]
1. D-Ribulose 5-phosphate + Formaldehyde => D-arabino-Hex-3-ulose 6-phosphate. Reaction R05338. No gene is listed for this step.
2. D-arabino-Hex-3-ulose 6-phosphate => D-Fructose 6-phosphate. Reaction R05339. No gene is listed for this step.
3. D-Fructose 6-phosphate => D-Fructose 1,6-bisphosphate. ATP + D-Fructose 6-phosphate <=> ADP + D-Fructose 1,6-bisphosphate (R00756, EC 2.7.1.11). Catalysed by 6-phosphofructokinase 1: UPA3_0192.
4. D-Fructose 1,6-bisphosphate <=> D-Glyceraldehyde 3-phosphate. D-Fructose 1,6-bisphosphate <=> Glycerone phosphate + D-Glyceraldehyde 3-phosphate (R01068, EC 4.1.2.13). Catalysed by fructose-bisphosphate aldolase, class II: fba (UPA3_0636).

[Further reactions]
* 2-Phospho-D-glycerate <=> Phosphoenolpyruvate. 2-Phospho-D-glycerate <=> Phosphoenolpyruvate + H2O (R00658, EC 4.2.1.11). Catalysed by enolase 1/2/3: eno (UPA3_0191).
* Acetate <=> Acetyl phosphate. ATP + Acetate <=> ADP + Acetyl phosphate (R00315, EC 2.7.2.1). Catalysed by acetate kinase: ackA (UPA3_0502).
* Acetyl phosphate <=> Acetyl-CoA. Acetyl-CoA + Orthophosphate <=> CoA + Acetyl phosphate (R00230, EC 2.3.1.8). Catalysed by phosphate acetyltransferase: UPA3_0065.
* 2-Phospho-D-glycerate <=> 3-Phospho-D-glycerate (R01518, EC 5.4.2.12). Catalysed by 2,3-bisphosphoglycerate-independent phosphoglycerate mutase: gpmI (UPA3_0189).
